A KEGG organism pathway
Organism: Bacillus subtilis subsp. subtilis JH642 (Prokaryotes > Bacteria > Bacilli > Bacillus)
Projected from a reference pathway through KEGG orthologs, so not all of it need apply to this organism.

Interactions and regulation (reference wiring, genes placed by orthology):
Key: -> activation, -| inhibition, => induced expression, =| repressed expression, --- binding, -+- dissociation, ..> indirect effect, -/- lost interaction, ... state change.
yrvO/nifS/iscS -> yrkI
moaD --- moeB
moaD -> moaE
yrvO/nifS/iscS -> moeB
yrvO/nifS/iscS -> thiI
thiI --- thiF
thiS -> thiF

Genes:
trmU (BSUA_02934): tRNA-specific 2-thiouridylase MnmA [K00566; EC 2.8.1.13]
thiF (BSUA_01272): thiamine/molybdopterin biosynthesis ThiF/MoeB-like protein [K03148; EC 2.7.7.73]
thiI (BSUA_03148): thiamine biosynthesis protein ThiI [K03151; EC 2.8.1.4]
thiS (BSUA_01270): sulfur carrier protein [K03154]
moaE (BSUA_01557): molybdopterin synthase large subunit [K03635; EC 2.8.1.12]
moaD (BSUA_01558): sulfur-carrier protein [K03636]
moaC (BSUA_00662): molybdenum cofactor biosynthesis protein MoaC [K03637; EC 4.6.1.17]
moaB (BSUA_03136): molybdopterin GTP-binding precursor Z biosynthesis component [K03638; EC 2.7.7.75]
moaA (BSUA_03905): molybdenum cofactor biosynthesis protein A [K03639; EC 4.1.99.22]
yrkI (BSUA_02829): tRNA 2-thiouridine synthesizing protein A [K04085; EC 2.8.1.-]
yrvO (BSUA_02935): cysteine desulfurase [K04487; EC 2.8.1.7]
nifS (BSUA_02974): cysteine desulfurase [K04487; EC 2.8.1.7]
iscS (BSUA_03149): cysteine desulfurase [K04487; EC 2.8.1.7]
moeB (BSUA_01554): thiamine/molybdopterin biosynthesis MoeB-like protein [K21029; EC 2.7.7.80]

This pathway is Sulfur relay system - Bacillus subtilis subsp. subtilis JH642.
KEGG pathway bsul04122
Class: Genetic Information Processing > Folding, sorting and degradation
